Cardiolipin Biosynthesis CL(12:0/i-16:0/24:0/i-24:0) (SMP0268649)

Organism: Mus musculus
Category: Metabolite Pathway / Metabolic

Summary
Cardiolipin (CL) is an important component of the inner mitochondrial membrane where it constitutes about 20% of the total lipid composition. It is essential for the optimal function of numerous enzymes that are involved in mitochondrial energy metabolism (Wikipedia). Cardiolipin biosynthesis occurs mainly in the mitochondria, but there also exists an alternative synthesis route for CDP-diacylglycerol that takes place in the endoplasmic reticulum. This second route may supplement this pathway. All membrane-localized enzymes are coloured dark green in the image. First, dihydroxyacetone phosphate (or glycerone phosphate) from glycolysis is used by the cytosolic enzyme glycerol-3-phosphate dehydrogenase [NAD(+)] to synthesize sn-glycerol 3-phosphate. Second, the mitochondrial outer membrane enzyme glycerol-3-phosphate acyltransferase esterifies an acyl-group to the sn-1 position of sn-glycerol 3-phosphate to form 1-acyl-sn-glycerol 3-phosphate (lysophosphatidic acid or LPA). Third, the enzyme 1-acyl-sn-glycerol-3-phosphate acyltransferase converts LPA into phosphatidic acid (PA or 1,2-diacyl-sn-glycerol 3-phosphate) by esterifying an acyl-group to the sn-2 position of the glycerol backbone. PA is then transferred to the inner mitochondrial membrane to continue cardiolipin synthesis. Fourth, magnesium-dependent phosphatidate cytidylyltransferase catalyzes the conversion of PA into CDP-diacylglycerol. Fifth, CDP-diacylglycerol--glycerol-3-phosphate 3-phosphatidyltransferase synthesizes phosphatidylglycerophosphate (PGP). Sixth, phosphatidylglycerophosphatase and protein-tyrosine phosphatase dephosphorylates PGP to form phosphatidylglycerol (PG). Last, cardiolipin synthase catalyzes the synthesis of cardiolipin by transferring a phosphatidyl group from a second CDP-diacylglycerol to PG. It requires a divalent metal cation cofactor.

Proteins
Glycerol-3-phosphate dehydrogenase [NAD(+)], cytoplasmic (Gpd1, P13707); Glycerol-3-phosphate dehydrogenase [NAD(+)], cytoplasmic (Gpd1, Q5DTS5); 1-Acyl-sn-glycerol-3-phosphate acyltransferase epsilon (Agpat5, Q9D1E8); 1-acyl-sn-glycerol-3-phosphate acyltransferase epsilon (Agpat5, Q8CGN6); Phosphatidate cytidylyltransferase 2 (Cds2, Q99L43); Phosphatidate cytidylyltransferase 2 (Cds2, Q6NSU1); CDP-diacylglycerol--glycerol-3-phosphate 3-phosphatidyltransferase, mitochondrial (Pgs1, Q8BHF7); CDP-diacylglycerol--glycerol-3-phosphate 3-phosphatidyltransferase, mitochondrial (Pgs1, Q8R4R7); Phosphatidylglycerophosphatase and protein-tyrosine phosphatase 1 (Ptpmt1, Q66GT5); Phosphatidylglycerophosphatase and protein-tyrosine phosphatase 1 (Ptpmt1, Q9D622); Glycerol-3-phosphate acyltransferase

Genes in the diagram
Gpam

Metabolites
Coenzyme A; Cytidine monophosphate; Cytidine triphosphate; Dihydroxyacetone phosphate; Glycerol 3-phosphate; Hydrogen Ion; Isohexadecanoyl-CoA; Lauroyl-CoA; LysoPA(12:0/0:0); NAD; NADH; PG(16:0/16:0); Phosphate; Pyrophosphate; Water

Reactions among these elements
1. Dihydroxyacetone phosphate + NADH => Glycerol 3-phosphate + NAD; catalysed by Glycerol-3-phosphate dehydrogenase [NAD(+)], cytoplasmic (Gpd1)
2. Lauroyl-CoA + Glycerol 3-phosphate => Coenzyme A + LysoPA(12:0/0:0); catalysed by Glycerol-3-phosphate acyltransferase (Gpam), glycerol-3-phosphate acyltransferase

References
PMID 3027100, PMID 3755721, PMID 3015943, PMID 1721057, PMID 16682971, PMID 16141072